Aromatic Compound degradation in Alistipes putredinis DSM 17216
Subsystem of EMBL GEMs Alistipes putredinis DSM 17216, a genome-scale metabolic model of Alistipes putredinis DSM 17216. It holds 4 reactions and 1 gene.
The model file names no subsystems; reactions are grouped by the subsystem or pathway that their identifiers have in BiGG, VMH, KEGG or MetaCyc, so a group may be only a fragment of its pathway.

reaction | equation | compartment | EC | gene rule | PMID
BSCT: Benzoylsuccinyl-CoA thiolase | CoA + 4 H+ + O-Succinylbenzoyl-CoA <-> Succinyl-CoA + Benzoyl-CoA | cytosol | - | - | -
SUCBZT1: Succinyl:benzoate CoA transferase | 4 H+ + Succinyl-CoA + Benzoate <-> Succinate + Benzoyl-CoA | cytosol | - | ALIPUT_RS05920 | -
SUCBZT2: Succinyl:4-hydroxybenzoate CoA transferase | 4-Hydroxybenzoate + Succinyl-CoA <-> Succinate + 4 hydroxybenoyl CoA | cytosol | - | ALIPUT_RS05920 | -
4HBZR: 4-hydroxybenzoylCoA reducatse | 6 H+ + 4 hydroxybenoyl CoA + Ferredoxin (reduced form 4:2) -> H2O + Benzoyl-CoA + Ferredoxin (oxidized form 4:2) | cytosol | - | - | -